One subsystem of KBase model GCF_000253175.1, a genome-scale metabolic model of Yersinia enterocolitica subsp. palearctica Y11: 10 reactions and 14 genes.
The model file names no subsystems; reactions are grouped by the subsystem or pathway that their identifiers have in BiGG, VMH, KEGG or MetaCyc, so a group may be only a fragment of its pathway.

reaction | equation | compartment | EC | gene rule | PMID
2-Methyl-3-oxopropanoate:NAD+ oxidoreductase (CoA-propanoylating) | NAD + CoA + 3-Oxo-2-methylpropanoate ⇌ NADH + CO2 + Propionyl-CoA | cytosol | 1.2.1.27 | Y11_RS14950 | -
propanoyl-CoA:formate C-propanoyltransferase | CoA + 2-Oxobutyrate ⇌ Formate + Propionyl-CoA | cytosol | 2.3.1.-, 2.3.1.54 | (pflB [Y11_RS01905] and pflB [Y11_RS16990] and Y11_RS18455 and grcA [Y11_RS20085]) or pflB [Y11_RS16990] | -
propanoyl-CoA:phosphate propanoyltransferase | Phosphate + Propionyl-CoA ⇌ CoA + Propionyl phosphate | cytosol | 2.3.1.-, 2.3.1.222, 2.3.1.8 | pta [Y11_RS00975] | -
ATP:propanoate phosphotransferase | ATP + Propionate ⇌ ADP + Propionyl phosphate | cytosol | 2.7.2.1, 2.7.2.15 | (tdcD [Y11_RS16985] and ackA [Y11_RS00980]) or Y11_RS07650 | -
Propanoate:CoA ligase (ADP-forming) | ATP + CoA + Propionate ⇌ ADP + Phosphate + Propionyl-CoA | cytosol | 6.2.1.13 | acs [Y11_RS16695] | -
Propane-1,2-diol hydro-lyase | 1,2-Propanediol → H2O + Propanal | cytosol | 4.2.1.28 | pduC [Y11_RS07565] or pduE [Y11_RS07575] or Y11_RS07570 | -
(S)-methylmalonyl-CoA carboxy-lyase (propanoyl-CoA-forming) | H+ + D-methylmalonyl-CoA → CO2 + Propionyl-CoA | cytosol | 4.1.1.41, 4.1.1.94, 7.2.4.3 | scpB [Y11_RS03525] | -
glycerone-phosphate phosphate-lyase (methylglyoxal-forming) | Glycerone-phosphate → Phosphate + 2-Oxopropanal | cytosol | 4.2.3.3 | Y11_RS02180 | -
ATP:propanoate adenylyltransferase | PPi + Propionyladenylate → ATP + Propionate | cytosol | 6.2.1.1, 6.2.1.17 | acs [Y11_RS16695] | -
Propionyladenylate:CoA propionyltransferase | CoA + Propionyladenylate → AMP + H+ + Propionyl-CoA | cytosol | 6.2.1.1, 6.2.1.17 | acs [Y11_RS16695] | -

Genes: Y11_RS14950, pduC, pduE, Y11_RS07570, scpB, pflB, Y11_RS18455, grcA, Y11_RS02180, pta, acs, tdcD, ackA, Y11_RS07650

Subsystem: Propanoate metabolism